Vitamin B2 metabolism in Enterococcus faecalis B3042
Subsystem of AGORA2 Enterococcus faecalis B3042, a genome-scale metabolic model of Enterococcus faecalis B3042, version 2.01. It holds 6 reactions and 7 genes.

- 4 Fe2+ + 4 proton + O2 → 4 Fe3+ + 2 Water in the cytosol. Ferroxidase (EC 1.16.3.1), encoded by SAE_RS08620 or SAE_RS06510.
- ATP + GTP → AMP + Guanosine 3-diphosphate 5-triphosphate + proton in the cytosol. GTP diphosphokinase (EC 2.7.6.5), encoded by SAE_RS15195 or SAE_RS17795.
- Water + NMN → hydrogenphosphate + N-Ribosylnicotinamide in the cytosol. 5-Nucleotidase (dTMP) (EC 3.1.3.35, 3.1.3.5, 3.1.3.89), encoded by SAE_RS04460.
- 5-Amino-6-(5-phosphoribitylamino)uracil + Water → 4-(1-D-Ribitylamino)-5-aminouracil + hydrogenphosphate in the cytosol. pyrimidine phosphatase (EC 3.1.3.-), encoded by 1157362.3.994.peg.
- ATP + Riboflavin → ADP + FMN + proton in the cytosol. Riboflavin Kinase (EC 2.7.1.26), encoded by 1157362.3.1238_17_19.peg.
- ATP + FMN + proton → Flavin adenine dinucleotide oxidized + Diphosphate in the cytosol. FMN Adenylyltransferase (EC 2.7.7.2), encoded by 1157362.3.1238_17_19.peg.

Genes: SAE_RS08620, SAE_RS06510, 1157362.3.1238_17_19.peg, SAE_RS15195, SAE_RS17795, SAE_RS04460, 1157362.3.994.peg